Phospholipid Biosynthesis CL(14:0/19:0cycw7/17:0cycw7/14:0) (SMP0001068, PW001052)

Organism: Escherichia coli
Category: Metabolite Pathway / Metabolic

Reactions
1. Dihydroxyacetone phosphate + Hydrogen Ion + NADPH => NADP + Glycerol 3-phosphate; catalysed by glycerol-3-phosphate dehydrogenase (aerobic) (gpsA); EC 1.1.1.94
2. Acyl carrier protein (acpP) + Glycerol 3-phosphate => Acyl carrier protein (acpP) + LPA(18:1(9Z)/0:0); catalysed by Glycerol-3-phosphate acyltransferase (plsB)
3. LPA(18:1(9Z)/0:0) + Stearoyl-CoA => Coenzyme A + DG(19:1(9Z)/18:1(9Z)/0:0); catalysed by 1-acyl-sn-glycerol-3-phosphate acyltransferase (plsC)
4. Cytidine triphosphate + Hydrogen Ion + DG(19:1(9Z)/18:1(9Z)/0:0) => CDP-DG(19:1(9Z)/18:1(9Z)) + Pyrophosphate; catalysed by Phosphatidate cytidylyltransferase (cdsA)
5. CDP-DG(19:1(9Z)/18:1(9Z)) + Glycerol 3-phosphate => Cytidine monophosphate + Hydrogen Ion + PGP(18:1(9Z)/18:1(9Z)); catalysed by CDP-diacylglycerol--glycerol-3-phosphate 3-phosphatidyltransferase (pgsA)
6. CDP-DG(19:1(9Z)/18:1(9Z)) + L-Serine => Cytidine monophosphate + Hydrogen Ion + PS(19:iso/18:1(9Z)); catalysed by CDP-diacylglycerol--serine O-phosphatidyltransferase (pssA)
7. Acyl carrier protein (acpP) + LPA(18:1(9Z)/0:0) => Acyl carrier protein (acpP) + DG(19:1(9Z)/18:1(9Z)/0:0); catalysed by 1-acyl-sn-glycerol-3-phosphate acyltransferase (plsC)
8. Octadecenoyl-CoA (N-C18:1CoA) + Glycerol 3-phosphate => Coenzyme A + LPA(18:1(9Z)/0:0); catalysed by Glycerol-3-phosphate acyltransferase (plsB)
9. Water + PGP(14:0/14:0) => PG(14:0/14:0) + Phosphate; catalysed by phosphatidylglycerophosphatase (pgpB, pgpA)
10. PG(14:0/14:0) => Glycerol + CL(14:0/14:0/14:0/14:0); catalysed by cardiolipin synthase (clsB, clsA)
11. Hydrogen Ion + PS(17:0cycw7c/19:iso) => PE(17:0cycw7c/19:iso) + Carbon dioxide; catalysed by Phosphatidylserine decarboxylase proenzyme (psd)
12. PE(17:0cycw7c/19:iso) + PG(14:0/14:0) => CL(14:0/19:0cycv8c/17:0cycw7c/14:0) + Ethanolamine; catalysed by cardiolipin synthase c (clsC)

Linked pathways
glycolysis and pyruvate dehydrogenase (SMP00807)

Proteins
1-acyl-sn-glycerol-3-phosphate acyltransferase (plsC, P26647); Cardiolipin synthase (clsA, P0A6H8); Glycerol-3-phosphate dehydrogenase [NAD(P)+] (gpsA, P0A6S7); Phosphatidylglycerophosphatase A (pgpA, P18200); CDP-diacylglycerol--serine O-phosphatidyltransferase (pssA, P23830); Putative cardiolipin synthase ybhO (clsB, P0AA84); Acyl carrier protein (acpP, P0A6A8); Glycerol-3-phosphate acyltransferase (plsB, P0A7A7); CDP-diacylglycerol--glycerol-3-phosphate 3-phosphatidyltransferase (pgsA, P0ABF8); cardiolipin synthase c (clsC, P75919); Phosphatidate cytidylyltransferase (cdsA, P0ABG1); Phosphatidylserine decarboxylase proenzyme (psd, P0A8K1); Phosphatidylglycerophosphatase B (pgpB, P0A924)

Metabolites
CDP-DG(19:1(9Z)/18:1(9Z)); CL(14:0/14:0/14:0/14:0); CL(14:0/19:0cycv8c/17:0cycw7c/14:0); Carbon dioxide; Coenzyme A; Cytidine monophosphate; Cytidine triphosphate; DG(19:1(9Z)/18:1(9Z)/0:0); Dihydroxyacetone phosphate; Ethanolamine; Glycerol; Glycerol 3-phosphate; Hydrogen Ion; L-Serine; LPA(18:1(9Z)/0:0); NADP; NADPH; Octadecenoyl-CoA (N-C18:1CoA); PE(17:0cycw7c/19:iso); PG(14:0/14:0); PGP(14:0/14:0); PGP(18:1(9Z)/18:1(9Z)); PS(17:0cycw7c/19:iso); PS(19:iso/18:1(9Z)); Phosphate; Pyrophosphate; Stearoyl-CoA; Water

Description
Phospholipids are membrane components in E. coli. The major phospholipids of E. coli are phosphatidylethanolamine, phosphatidylglycerol, and cardiolipin. All phospholipids contain sn-glycerol-3-phosphate esterified with fatty acids at the sn-1 and sn-2 positions. The reaction starts from a glycerone phosphate (dihydroxyacetone phosphate) produced in glycolysis. The glycerone phosphate is transformed into an sn-glycerol 3-phosphate (glycerol 3 phosphate) by NADPH-driven glycerol-3-phosphate dehydrogenase. sn-Glycerol 3-phosphate is transformed to a 1-acyl-sn-glycerol 3-phosphate (lysophosphatidic acid). This can be achieved by an sn-glycerol-3-phosphate acyltransferase that interacts either with a long-chain acyl-CoA or with an acyl-[acp]. The 1-acyl-sn-glycerol 3-phosphate is transformed into a 1,2-diacyl-sn-glycerol 3-phosphate (phosphatidic acid) through a 1-acylglycerol-3-phosphate O-acyltransferase. This compound is then converted into a CPD-diacylglycerol through a CTP phosphatidate cytididyltransferase. CPD-diacylglycerol can be transformed either into an L-1-phosphatidylserine or an L-1-phosphatidylglycerol-phosphate through a phosphatidylserine synthase or a phosphatidylglycerophosphate synthase, respectively. The L-1-phosphatidylserine transforms into L-1-phosphatidylethanolamine through a phosphatidylserine decarboxylase. On the other hand, L-1-phosphatidylglycerol-phosphate gets transformed into an L-1-phosphatidyl-glycerol through a phosphatidylglycerophosphatase. These 2 products combine to produce a cardiolipin and an ethanolamine. The L-1 phosphatidyl-glycerol can also interact with cardiolipin synthase resulting in a glycerol and a cardiolipin.

References
PMID 26443744, PMID 8041620, PMID 9278503, PMID 16738553, PMID 10074094, PMID 6251087, PMID 6997313, PMID 1557036, PMID 2995358, PMID 2002065, PMID 9205837, PMID 3042771, PMID 7610040, PMID 3003065, PMID 8195097, PMID 9097040, PMID 2846511, PMID 8940025